Pathway: Carbon metabolism - Staphylococcus aureus subsp. aureus ED98
KEGG pathway sad01200
Organism: Staphylococcus aureus subsp. aureus ED98 (Prokaryotes > Bacteria > Bacilli > Staphylococcus)
The steps and any description are KEGG's general ones. This genome's genes are matched to them by orthology.
Class: Pathway map

Carbon metabolism is the most basic aspect of life. This map presents an overall view of central carbon metabolism, where the number of carbons is shown for each compound denoted by a circle, excluding a cofactor (CoA, CoM, THF, or THMPT) that is replaced by an asterisk. The map contains carbon utilization pathways of glycolysis (map00010), pentose phosphate pathway (map00030), and citrate cycle (map00020), and six known carbon fixation pathways (map00710 and map00720) as well as some pathways of methane metabolism (map00680). The six carbon fixation pathways are: (1) reductive pentose phosphate cycle (Calvin cycle) in plants and cyanobacteria that perform oxygenic photosynthesis, (2) reductive citrate cycle in photosynthetic green sulfur bacteria and some chemolithoautotrophs, (3) 3-hydroxypropionate bi-cycle in photosynthetic green nonsulfur bacteria, two variants of 4-hydroxybutyrate pathways in Crenarchaeota called (4) hydroxypropionate-hydroxybutyrate cycle and (5) dicarboxylate-hydroxybutyrate cycle, and (6) reductive acetyl-CoA pathway in methanogenic bacteria.

[Pentose phosphate pathway (Pentose phosphate cycle) (module M00004, complete in this genome)]
(1) beta-D-Glucose 6-phosphate => D-Glucono-1,5-lactone 6-phosphate. beta-D-Glucose 6-phosphate + NADP+ <=> D-Glucono-1,5-lactone 6-phosphate + NADPH + H+ (R02736, EC 1.1.1.363, 1.1.1.49). Catalysed by glucose-6-phosphate 1-dehydrogenase: zwf (SAAV_1495). Alternatively: beta-D-Glucose 6-phosphate + NAD+ <=> D-Glucono-1,5-lactone 6-phosphate + NADH + H+ (R10907, EC 1.1.1.363). Catalysed by glucose-6-phosphate 1-dehydrogenase: zwf.
(2) D-Glucono-1,5-lactone 6-phosphate => 6-Phospho-D-gluconate. D-Glucono-1,5-lactone 6-phosphate + H2O <=> 6-Phospho-D-gluconate (R02035, EC 3.1.1.31). Catalysed by 6-phosphogluconolactonase: SAAV_1989.
(3) 6-Phospho-D-gluconate => D-Ribulose 5-phosphate. 6-Phospho-D-gluconate + NADP+ <=> D-Ribulose 5-phosphate + CO2 + NADPH + H+ (R01528, EC 1.1.1.44). Catalysed by 6-phosphogluconate dehydrogenase: SAAV_1502. Alternatively: 6-Phospho-D-gluconate + NAD+ <=> D-Ribulose 5-phosphate + CO2 + NADH + H+ (R10221, EC 1.1.1.343). Catalysed by 6-phosphogluconate dehydrogenase: SAAV_1502.
(4) D-Ribulose 5-phosphate <=> D-Xylulose 5-phosphate (R01529, EC 5.1.3.1). Catalysed by ribulose-phosphate 3-epimerase: rpe (SAAV_1194).
(5) From the product of step 3: D-Ribulose 5-phosphate <=> D-Ribose 5-phosphate. D-Ribose 5-phosphate <=> D-Ribulose 5-phosphate (R01056, EC 5.3.1.6). Catalysed by ribose 5-phosphate isomerase A: SAAV_2400.
(6) D-Ribose 5-phosphate + D-Xylulose 5-phosphate <=> Sedoheptulose 7-phosphate + D-Glyceraldehyde 3-phosphate. Sedoheptulose 7-phosphate + D-Glyceraldehyde 3-phosphate <=> D-Ribose 5-phosphate + D-Xylulose 5-phosphate (R01641, EC 2.2.1.1). Catalysed by transketolase: tkt (SAAV_1323).
(7) Sedoheptulose 7-phosphate + D-Glyceraldehyde 3-phosphate <=> D-Erythrose 4-phosphate + D-Fructose 6-phosphate (R08575, EC 2.2.1.2). Catalysed by transaldolase: tal (SAAV_1791).
(8) D-Erythrose 4-phosphate + D-Xylulose 5-phosphate <=> D-Fructose 6-phosphate + D-Glyceraldehyde 3-phosphate. D-Fructose 6-phosphate + D-Glyceraldehyde 3-phosphate <=> D-Erythrose 4-phosphate + D-Xylulose 5-phosphate (R01067, EC 2.2.1.1). Catalysed by transketolase: tkt.
(9) D-Fructose 6-phosphate <=> alpha-D-Glucose 6-phosphate. alpha-D-Glucose 6-phosphate <=> D-Fructose 6-phosphate (R13199, EC 5.3.1.9). Catalysed by glucose-6-phosphate isomerase: pgi (SAAV_0923).
(10) alpha-D-Glucose 6-phosphate <=> beta-D-Glucose 6-phosphate (R02739, EC 5.3.1.9). Catalysed by glucose-6-phosphate isomerase: pgi.

[Glycolysis (Embden-Meyerhof pathway), glucose => pyruvate (module M00001, complete in this genome)]
(1) alpha-D-Glucose => alpha-D-Glucose 6-phosphate. ATP + alpha-D-Glucose <=> ADP + alpha-D-Glucose 6-phosphate (R01786, EC 2.7.1.2). Catalysed by glucokinase: glk (SAAV_1539).
(2) alpha-D-Glucose 6-phosphate <=> D-Fructose 6-phosphate. Reaction R13199 (pgi), as in step 9 of module M00004.
(3) D-Fructose 6-phosphate => D-Fructose 1,6-bisphosphate. ATP + D-Fructose 6-phosphate <=> ADP + D-Fructose 1,6-bisphosphate (R00756, EC 2.7.1.11). Catalysed by 6-phosphofructokinase 1: pfkA (SAAV_1688).
(4) D-Fructose 1,6-bisphosphate <=> Glycerone phosphate + D-Glyceraldehyde 3-phosphate (R01068, EC 4.1.2.13). Catalysed by fructose-bisphosphate aldolase, class I: fdaB (SAAV_2672); fructose-bisphosphate aldolase, class II: fbaA (SAAV_2180).
(5) Glycerone phosphate <=> D-Glyceraldehyde 3-phosphate. D-Glyceraldehyde 3-phosphate <=> Glycerone phosphate (R01015, EC 5.3.1.1). Catalysed by triosephosphate isomerase (TIM): tpiA (SAAV_0740).
(6) D-Glyceraldehyde 3-phosphate <=> 3-Phospho-D-glyceroyl phosphate. D-Glyceraldehyde 3-phosphate + Orthophosphate + NAD+ <=> 3-Phospho-D-glyceroyl phosphate + NADH + H+ (R01061, EC 1.2.1.12, 1.2.1.59). Catalysed by glyceraldehyde 3-phosphate dehydrogenase (phosphorylating): gapA1 (SAAV_0738); glyceraldehyde-3-phosphate dehydrogenase (NAD(P)+) (phosphorylating): gapA2 (SAAV_1677). Alternatively: D-Glyceraldehyde 3-phosphate + Orthophosphate + NADP+ <=> 3-Phospho-D-glyceroyl phosphate + NADPH + H+ (R01063, EC 1.2.1.59). Catalysed by glyceraldehyde-3-phosphate dehydrogenase (NAD(P)+) (phosphorylating): gapA2.
(7) 3-Phospho-D-glyceroyl phosphate <=> 3-Phospho-D-glycerate. ATP + 3-Phospho-D-glycerate <=> ADP + 3-Phospho-D-glyceroyl phosphate (R01512, EC 2.7.2.3). Catalysed by phosphoglycerate kinase: pgk (SAAV_0739).
(8) 3-Phospho-D-glycerate <=> 2-Phospho-D-glycerate. 2-Phospho-D-glycerate <=> 3-Phospho-D-glycerate (R01518, EC 5.4.2.11, 5.4.2.12). Catalysed by 2,3-bisphosphoglycerate-dependent phosphoglycerate mutase: SAAV_0343, gpm (SAAV_2482); 2,3-bisphosphoglycerate-independent phosphoglycerate mutase: pgm (SAAV_0741).
(9) 2-Phospho-D-glycerate <=> Phosphoenolpyruvate. 2-Phospho-D-glycerate <=> Phosphoenolpyruvate + H2O (R00658, EC 4.2.1.11). Catalysed by enolase 1/2/3: eno (SAAV_0742).
(10) Phosphoenolpyruvate => Pyruvate. ATP + Pyruvate <=> ADP + Phosphoenolpyruvate (R00200, EC 2.7.1.40). Catalysed by pyruvate kinase: pyk (SAAV_1687).

[Citrate cycle (TCA cycle, Krebs cycle) (module M00009, complete in this genome)]
(1) Acetyl-CoA + Oxaloacetate <=> Citrate. Citrate + CoA <=> Acetyl-CoA + H2O + Oxaloacetate (R00351, EC 2.3.3.1, 2.3.3.5). Catalysed by citrate synthase: gltA (SAAV_1685).
(2) Citrate => Isocitrate. Citrate <=> cis-Aconitate + H2O (R01325, EC 4.2.1.3). Catalysed by aconitate hydratase: acnA (SAAV_1331). Then: Isocitrate <=> cis-Aconitate + H2O (R01900, EC 4.2.1.3). Catalysed by aconitate hydratase: acnA. Alternatively: Citrate <=> Isocitrate (R01324, EC 4.2.1.3). Catalysed by aconitate hydratase: acnA.
(3) Isocitrate => 2-Oxoglutarate. Isocitrate + NADP+ <=> Oxalosuccinate + NADPH + H+ (R01899, EC 1.1.1.42). Catalysed by isocitrate dehydrogenase: icd (SAAV_1684). Then: Oxalosuccinate <=> 2-Oxoglutarate + CO2 (R00268, EC 1.1.1.42). Catalysed by isocitrate dehydrogenase: icd. Alternatively: Isocitrate + NADP+ <=> 2-Oxoglutarate + CO2 + NADPH + H+ (R00267, EC 1.1.1.42). Catalysed by isocitrate dehydrogenase: icd.
(4) 2-Oxoglutarate + Enzyme N6-(lipoyl)lysine => [Dihydrolipoyllysine-residue succinyltransferase] S-succinyldihydrolipoyllysine. 2-Oxoglutarate + Thiamin diphosphate <=> 3-Carboxy-1-hydroxypropyl-ThPP + CO2 (R00621, EC 1.2.4.2). Catalysed by 2-oxoglutarate dehydrogenase E1 component: sucA (SAAV_1397). Then: 3-Carboxy-1-hydroxypropyl-ThPP + Enzyme N6-(lipoyl)lysine <=> [Dihydrolipoyllysine-residue succinyltransferase] S-succinyldihydrolipoyllysine + Thiamin diphosphate (R03316, EC 1.2.4.2). Catalysed by 2-oxoglutarate dehydrogenase E1 component: sucA. Alternatively: 2-Oxoglutarate + Enzyme N6-(lipoyl)lysine <=> [Dihydrolipoyllysine-residue succinyltransferase] S-succinyldihydrolipoyllysine + CO2 (R01700, EC 1.2.4.2). Catalysed by 2-oxoglutarate dehydrogenase E1 component: sucA.
(5) [Dihydrolipoyllysine-residue succinyltransferase] S-succinyldihydrolipoyllysine => Succinyl-CoA + Enzyme N6-(dihydrolipoyl)lysine. Succinyl-CoA + Enzyme N6-(dihydrolipoyl)lysine <=> CoA + [Dihydrolipoyllysine-residue succinyltransferase] S-succinyldihydrolipoyllysine (R02570, EC 2.3.1.61). Catalysed by 2-oxoglutarate dehydrogenase E2 component (dihydrolipoamide succinyltransferase): sucB (SAAV_1396).
(6) Enzyme N6-(dihydrolipoyl)lysine => Enzyme N6-(lipoyl)lysine. Enzyme N6-(dihydrolipoyl)lysine + NAD+ <=> Enzyme N6-(lipoyl)lysine + NADH + H+ (R07618, EC 1.8.1.4). Catalysed by dihydrolipoyl dehydrogenase: pdhD (SAAV_1061), lpdA (SAAV_1511).
Alternative to steps 4-5: 2-Oxoglutarate <=> Succinyl-CoA. 2 Reduced ferredoxin + Succinyl-CoA + CO2 + 2 H+ <=> 2 Oxidized ferredoxin + 2-Oxoglutarate + CoA (R01197, EC 1.2.7.11, 1.2.7.3). Catalysed by 2-oxoglutarate/2-oxoacid ferredoxin oxidoreductase subunit alpha: SAAV_1264; 2-oxoglutarate/2-oxoacid ferredoxin oxidoreductase subunit beta: SAAV_1265.
(7) Succinyl-CoA <=> Succinate. ATP + Succinate + CoA <=> ADP + Orthophosphate + Succinyl-CoA (R00405, EC 6.2.1.5). Catalysed by succinyl-CoA synthetase alpha subunit: sucD (SAAV_1220); succinyl-CoA synthetase beta subunit: sucC (SAAV_1219).
(8) Succinate <=> Fumarate. Quinone + Succinate <=> Hydroquinone + Fumarate (R02164, EC 1.3.5.1). Catalysed by succinate dehydrogenase flavoprotein subunit: sdhA (SAAV_1116); succinate dehydrogenase iron-sulfur subunit: sdhB (SAAV_1117); succinate dehydrogenase cytochrome b subunit: sdhC (SAAV_1115).
(9) Fumarate <=> (S)-Malate. (S)-Malate <=> Fumarate + H2O (R01082, EC 4.2.1.2). Catalysed by fumarate hydratase, class II: fumC (SAAV_1870).
(10) (S)-Malate => Oxaloacetate. (S)-Malate + Quinone <=> Oxaloacetate + Hydroquinone (R00361, EC 1.1.5.4). Catalysed by malate dehydrogenase (quinone): mqo1 (SAAV_2430), mqo2 (SAAV_2673).

[Formaldehyde assimilation, ribulose monophosphate pathway (module M00345, complete in this genome)]
(1) D-Ribulose 5-phosphate + Formaldehyde <=> D-arabino-Hex-3-ulose 6-phosphate (R05338, EC 4.1.2.43). Catalysed by 3-hexulose-6-phosphate synthase: hxlA (SAAV_0533).
(2) D-arabino-Hex-3-ulose 6-phosphate <=> D-Fructose 6-phosphate (R05339, EC 5.3.1.27). Catalysed by 6-phospho-3-hexuloisomerase: SAAV_0534.
(3) D-Fructose 6-phosphate => D-Fructose 1,6-bisphosphate. Reaction R00756 (pfkA), as in step 3 of module M00001.
(4) D-Fructose 1,6-bisphosphate <=> D-Glyceraldehyde 3-phosphate. Reaction R01068 (fdaB, fbaA), as in step 4 of module M00001.

[Glycine cleavage system (module M00621, complete in this genome)]
(1) Glycine + Lipoylprotein <=> [Protein]-S8-aminomethyldihydrolipoyllysine + CO2 (R03425, EC 1.4.4.2). Catalysed by glycine cleavage system P protein (glycine dehydrogenase) subunit 1: SAAV_1528; glycine cleavage system P protein (glycine dehydrogenase) subunit 2: SAAV_1527.
(2) [Protein]-S8-aminomethyldihydrolipoyllysine + Tetrahydrofolate <=> Dihydrolipoylprotein + 5,10-Methylenetetrahydrofolate + Ammonia (R04125, EC 2.1.2.10). Catalysed by glycine cleavage system T protein (aminomethyltransferase): gcvT (SAAV_1529).
(3) Dihydrolipoylprotein => Lipoylprotein. Dihydrolipoylprotein + NAD+ <=> Lipoylprotein + NADH + H+ (R03815, EC 1.8.1.4). Catalysed by dihydrolipoyl dehydrogenase: pdhD, lpdA.
(4) From the substrate of step 2: Glycine + Tetrahydrofolate => Ammonia + 5,10-Methylenetetrahydrofolate. Glycine + Tetrahydrofolate + NAD+ <=> 5,10-Methylenetetrahydrofolate + Ammonia + CO2 + NADH + H+ (R01221, EC 1.4.1.27). Catalysed by glycine cleavage system P protein (glycine dehydrogenase) subunit 1: SAAV_1528; glycine cleavage system P protein (glycine dehydrogenase) subunit 2: SAAV_1527; dihydrolipoyl dehydrogenase: pdhD, lpdA; glycine cleavage system T protein (aminomethyltransferase): gcvT.

[Cysteine biosynthesis, serine => cysteine (module M00021, complete in this genome)]
(1) L-Serine => O-Acetyl-L-serine. L-Serine + Acetyl-CoA <=> O-Acetyl-L-serine + CoA (R00586, EC 2.3.1.30). Catalysed by serine O-acetyltransferase: cysE (SAAV_0490).
(2) O-Acetyl-L-serine + Hydrogen sulfide => L-Cysteine. O-Acetyl-L-serine + Hydrogen sulfide <=> L-Cysteine + Acetate (R00897, EC 2.5.1.47). Catalysed by cysteine synthase: cysK (SAAV_0460).

[Phosphate acetyltransferase-acetate kinase pathway, acetyl-CoA => acetate (module M00579, complete in this genome)]
(1) Acetyl-CoA <=> Acetyl phosphate. Acetyl-CoA + Orthophosphate <=> CoA + Acetyl phosphate (R00230, EC 2.3.1.8). Catalysed by phosphate acetyltransferase: eutD (SAAV_0550).
(2) Acetyl phosphate <=> Acetate. ATP + Acetate <=> ADP + Acetyl phosphate (R00315, EC 2.7.2.1). Catalysed by acetate kinase: ackA (SAAV_1721).

[Further reactions]
Acetyl-CoA => Malonyl-CoA. ATP + Acetyl-CoA + HCO3- <=> ADP + Orthophosphate + Malonyl-CoA (R00742, EC 6.4.1.2). Catalysed by acetyl-CoA carboxylase, biotin carboxylase subunit: accC (SAAV_1519), SAAV_1598; acetyl-CoA carboxylase carboxyl transferase subunit alpha: accA (SAAV_1709); acetyl-CoA carboxylase carboxyl transferase subunit beta: accD (SAAV_1710); acetyl-CoA carboxylase biotin carboxyl carrier protein: accB (SAAV_1520), SAAV_1599.
(S)-3-Hydroxybutanoyl-CoA <=> Acetoacetyl-CoA. (S)-3-Hydroxybutanoyl-CoA + NAD+ <=> Acetoacetyl-CoA + NADH + H+ (R01975, EC 1.1.1.35). Catalysed by 3-hydroxyacyl-CoA dehydrogenase: SAAV_0197.
Acetoacetyl-CoA <=> Acetyl-CoA. 2 Acetyl-CoA <=> CoA + Acetoacetyl-CoA (R00238, EC 2.3.1.9). Catalysed by acetyl-CoA C-acetyltransferase: SAAV_0322, atoB (SAAV_0538).
Acetyl-CoA <=> Pyruvate. 2 Reduced ferredoxin + Acetyl-CoA + CO2 + 2 H+ <=> 2 Oxidized ferredoxin + Pyruvate + CoA (R01196, EC 1.2.7.11). Catalysed by 2-oxoglutarate/2-oxoacid ferredoxin oxidoreductase subunit alpha: SAAV_1264; 2-oxoglutarate/2-oxoacid ferredoxin oxidoreductase subunit beta: SAAV_1265.
D-Erythrose 4-phosphate + Glycerone phosphate => Sedoheptulose 1,7-bisphosphate. Sedoheptulose 1,7-bisphosphate <=> Glycerone phosphate + D-Erythrose 4-phosphate (R01829, EC 4.1.2.13). Catalysed by fructose-bisphosphate aldolase, class I: fdaB; fructose-bisphosphate aldolase, class II: fbaA.
Pyruvate => Oxaloacetate. ATP + Pyruvate + HCO3- <=> ADP + Orthophosphate + Oxaloacetate (R00344, EC 6.4.1.1). Catalysed by pyruvate carboxylase: pyc (SAAV_1080).
Hydrogen peroxide => Oxygen. 2 Hydrogen peroxide <=> Oxygen + 2 H2O (R00009, EC 1.11.1.6). Catalysed by catalase: kataA (SAAV_1314).
Glycine => L-Serine. 5,10-Methylenetetrahydrofolate + Glycine + H2O <=> Tetrahydrofolate + L-Serine (R00945, EC 2.1.2.1). Catalysed by glycine hydroxymethyltransferase: glyA (SAAV_2168).
(S)-Malate <=> Pyruvate. (S)-Malate + NAD+ <=> Pyruvate + CO2 + NADH + H+ (R00214, EC 1.1.1.38). Catalysed by malate dehydrogenase (oxaloacetate-decarboxylating): SAAV_1711.
Acetate => Acetyl-CoA. ATP + Acetate + CoA <=> AMP + Diphosphate + Acetyl-CoA (R00235, EC 6.2.1.1). Catalysed by acetyl-CoA synthetase: acs (SAAV_1743), SAAV_2675.
Formate + Tetrahydrofolate => 10-Formyltetrahydrofolate. Tetrahydrofolate + Formate + ATP <=> ADP + Orthophosphate + 10-Formyltetrahydrofolate (R00943, EC 6.3.4.3). Catalysed by formate--tetrahydrofolate ligase: fhs (SAAV_1742).
10-Formyltetrahydrofolate => 5,10-Methenyltetrahydrofolate. 5,10-Methenyltetrahydrofolate + H2O <=> 10-Formyltetrahydrofolate + H+ (R01655, EC 3.5.4.9). Catalysed by methylenetetrahydrofolate dehydrogenase (NADP+) / methenyltetrahydrofolate cyclohydrolase: folD (SAAV_1028).
5,10-Methenyltetrahydrofolate => 5,10-Methylenetetrahydrofolate. 5,10-Methylenetetrahydrofolate + NADP+ <=> 5,10-Methenyltetrahydrofolate + NADPH (R01220, EC 1.5.1.5). Catalysed by methylenetetrahydrofolate dehydrogenase (NADP+) / methenyltetrahydrofolate cyclohydrolase: folD.
Oxaloacetate => Phosphoenolpyruvate. ATP + Oxaloacetate <=> ADP + Phosphoenolpyruvate + CO2 (R00341, EC 4.1.1.49). Catalysed by phosphoenolpyruvate carboxykinase (ATP): pckA (SAAV_1801).
3-Phospho-D-glycerate => 3-Phosphonooxypyruvate. 3-Phospho-D-glycerate + NAD+ <=> 3-Phosphonooxypyruvate + NADH + H+ (R01513, EC 1.1.1.95). Catalysed by D-3-phosphoglycerate dehydrogenase / 2-oxoglutarate reductase: serA (SAAV_1734).
D-Ribose 5-phosphate <=> 5-Phospho-alpha-D-ribose 1-diphosphate. ATP + D-Ribose 5-phosphate <=> AMP + 5-Phospho-alpha-D-ribose 1-diphosphate (R01049, EC 2.7.6.1). Catalysed by ribose-phosphate pyrophosphokinase: prsA (SAAV_0447).
(Z)-But-2-ene-1,2,3-tricarboxylate <=> (2S,3R)-3-Hydroxybutane-1,2,3-tricarboxylate. (2S,3R)-3-Hydroxybutane-1,2,3-tricarboxylate <=> (Z)-But-2-ene-1,2,3-tricarboxylate + H2O (R04425, EC 4.2.1.99). Catalysed by aconitate hydratase A / 2-methylisocitrate dehydratase: acnA.
Pyruvate => Acetyl-CoA. Pyruvate + CoA + NAD+ <=> Acetyl-CoA + CO2 + NADH + H+ (R00209, EC 1.2.1.104). Catalysed by pyruvate dehydrogenase E1 component subunit alpha: pdhA (SAAV_1058); pyruvate dehydrogenase E1 component subunit beta: pdhB (SAAV_1059); dihydrolipoyl dehydrogenase: pdhD, lpdA; pyruvate dehydrogenase E2 component (dihydrolipoyllysine-residue acetyltransferase): SAAV_1060.
2-Oxoglutarate => Succinyl-CoA. 2-Oxoglutarate + CoA + NAD+ <=> Succinyl-CoA + CO2 + NADH + H+ (R08549, EC 1.2.1.105). Catalysed by 2-oxoglutarate dehydrogenase E1 component: sucA; dihydrolipoyl dehydrogenase: pdhD, lpdA; 2-oxoglutarate dehydrogenase E2 component (dihydrolipoamide succinyltransferase): sucB.
alpha-D-Glucose 6-phosphate <=> beta-D-Fructose 6-phosphate (R02740, EC 5.3.1.9). Catalysed by glucose-6-phosphate isomerase: pgi.
L-Serine => Ammonia + Pyruvate. L-Serine <=> Pyruvate + Ammonia (R00220, EC 4.3.1.17, 4.3.1.19). Catalysed by L-serine dehydratase: sdaAA (SAAV_2596), sdaAB (SAAV_2597); threonine dehydratase: ilvA1 (SAAV_1422), ilvA2 (SAAV_2109).
Ammonia => Carbamoyl phosphate. ATP + Ammonia + HCO3- <=> ADP + Carbamoyl phosphate + H2O (R00150, EC 2.7.2.2). Catalysed by carbamate kinase: arcC1 (SAAV_1138), arcC2 (SAAV_2701).
Formate => CO2. Formate + NAD+ <=> H+ + CO2 + NADH (R00519, EC 1.17.1.9). Catalysed by formate dehydrogenase major subunit: SAAV_2371.
D-Gluconic acid => 6-Phospho-D-gluconate. ATP + D-Gluconic acid <=> ADP + 6-Phospho-D-gluconate (R01737, EC 2.7.1.12). Catalysed by gluconokinase: gntK (SAAV_2571).

[Modules complete in this genome]
Cysteine biosynthesis, serine => cysteine (M00021)
Formaldehyde assimilation, ribulose monophosphate pathway (M00345)
Citrate cycle, first carbon oxidation, oxaloacetate => 2-oxoglutarate (M00010)
Citrate cycle, second carbon oxidation, 2-oxoglutarate => oxaloacetate (M00011)
Glycolysis, core module involving three-carbon compounds (M00002)
Pentose phosphate pathway (Pentose phosphate cycle) (M00004)
PRPP biosynthesis, ribose-5P => PRPP (M00005)
Pentose phosphate pathway, oxidative phase, glucose-6P => ribulose-5P (M00006)
Glycolysis (Embden-Meyerhof pathway), glucose => pyruvate (M00001)
Pentose phosphate pathway, non-oxidative phase, fructose-6P => ribose-5P (M00007)
Citrate cycle (TCA cycle, Krebs cycle) (M00009)
Glycine cleavage system (M00621)
Phosphate acetyltransferase-acetate kinase pathway, acetyl-CoA => acetate (M00579)
Pentose phosphate pathway, archaea, fructose-6P => ribose-5P (M00580)
Pyruvate oxidation, pyruvate => acetyl-CoA (M00307)
